One subsystem of Path2Models BMID000000141259, a genome-scale metabolic model of Alicycliphilus denitrificans (strain DSM 14773 / CIP 107495 / K601): 13 reactions and 25 genes.
The model assigns no subsystems; reactions are grouped by the KEGG pathway of their KEGG reaction, so a group may be only a fragment of its pathway. Arrows are two-way because the pipeline did not curate directions.

1. 3-methylcrotonyl-CoA:acetyl-CoA C-acyltransferase, EC 2.3.1.16
   CoA + 5-methyl-3-oxo-4-hexenoyl-CoA <=> acetyl-CoA(4-) + 3-methylbut-2-enoyl-CoA  (intracellular)
   Genes: Alide2_0638

2. 7-methyl-3-oxo-6-octenoyl-CoA:acetyl-CoA C-acyltransferase, EC 2.3.1.-, 2.3.1.16
   CoA + 7-methyl-3-oxooct-6-enoyl-CoA OK <=> acetyl-CoA(4-) + 5-methylhex-4-enoyl-CoA  (intracellular)
   Genes: Alide2_0638

3. R08092, EC 1.3.99.-
   FADH2 + (2E)-5-methylhexa-2,4-dienoyl-CoA <=> 5-methylhex-4-enoyl-CoA + FAD  (intracellular)
   Genes: Alide2_0635 or Alide2_1836 or Alide2_2553 or Alide2_2873 or Alide2_3717 or Alide2_3718 or Alide2_4114 or Alide2_4174

4. Geranoyl-CoA:carbon-dioxide ligase (ADP-forming), EC 6.4.1.5
   2 H(+) + 3-(4-methylpent-3-en-1-yl)pent-2-enedioyl-CoA + ADP + phosphate <=> ATP + bicarbonate + Geranoyl-CoA  (intracellular)
   Genes: Alide2_0017 or Alide2_0178 or Alide2_0181

5. R08089, EC 1.3.99.-
   AH2 + Geranoyl-CoA <=> citronellyll-CoA + an oxidized electron acceptor  (intracellular)
   Genes: Alide2_0016 or Alide2_0179

6. 3-(4-methylpent-3-en-1-yl)-pent-2-enedioyl-CoA hydro-lyase, EC 4.2.1.57
   H2O + 3-(4-methylpent-3-en-1-yl)pent-2-enedioyl-CoA <=> 3-hydroxy-3-(4-methylpent-3-en-1-yl)glutaryl-CoA(5-)  (intracellular)
   Genes: Alide2_0011 or Alide2_0180

7. 3-hydroxy-3-(4-methylpent-3-en-1-yl)glutaryl-CoA acetate-lyase (7-methyl-3-oxooct-6-enoyl-CoA-forming), EC 4.1.3.26, 4.1.3.4
   4 H(+) + acetate + 7-methyl-3-oxooct-6-enoyl-CoA OK <=> 4 H(+) + 3-hydroxy-3-(4-methylpent-3-en-1-yl)glutaryl-CoA(5-)  (intracellular)
   Genes: Alide2_1630 or Alide2_1680 or Alide2_2477 or Alide2_3606 or Alide2_4141

8. 3-hydroxy-5-methylhex-4-enoyl-CoA hydro-lyase, EC 4.2.1.-, 4.2.1.17
   H2O + (2E)-5-methylhexa-2,4-dienoyl-CoA <=> 3-hydroxy-5-methylhex-4-enoyl-CoA  (intracellular)
   Genes: Alide2_0032 or Alide2_1536 or Alide2_1673

9. R08087, EC 1.2.1.-
   H2O + (R)-(+)-citronellal + NAD(+) <=> H(+) + H(+) + NADH(2-) + citronellate  (intracellular)
   Genes: Alide2_0176

10. R08096, EC 1.2.1.-
   H2O + (S)-(-)-citronellal + NAD(+) <=> H(+) + H(+) + NADH(2-) + citronellate  (intracellular)
   Genes: Alide2_0176

11. alcohol dehydrogenase [NAD(P)+], EC 1.1.1.-
   (R)-(+)-citronellol + NAD(+) <=> H(+) + NADH(2-) + (R)-(+)-citronellal  (intracellular)
   Genes: Alide2_0176

12. R08084, EC 1.1.1.183
   H(+) + (R)-(+)-citronellal + NADPH <=> NADP(+) + (R)-(+)-citronellol  (intracellular)
   Genes: Alide2_0176

13. alcohol dehydrogenase [NAD(P)+], EC 1.1.1.-
   H(+) + NADH(2-) + (S)-(-)-citronellal <=> NAD(+) + (S)-(-)-citronellol  (intracellular)
   Genes: Alide2_0176

Subsystem: Geraniol degradation